Transport, periplasmatic in Escherichia coli O104 H4 str GOS1 (part 2 of 6)
Subsystem of AGORA2 Escherichia coli O104 H4 str GOS1, a genome-scale metabolic model of Escherichia coli O104 H4 str GOS1, version 2.01. It holds 1157 reactions.

reaction | equation | compartment | EC | gene rule | PMID
ALAGLNtex: L-alanyl-L-glutamine diffusion extracellular to periplasm | L-alanyl-L-glutamine [extracellular space] <-> L-alanyl-L-glutamine [periplasm] | several | - | - | -
ALAGLNabcpp: L-alanyl-L-glutamine transport via ABC system, periplasmatic | L-alanyl-L-glutamine [periplasm] + ATP [cytosol] + H2O [cytosol] -> ADP [cytosol] + L-alanyl-L-glutamine [cytosol] + H+ [cytosol] + phosphate [cytosol] | several | - | - | -
ALAGLUtex: L-alanyl-L-glutamate diffusion extracellular to periplasm | L-alanyl-L-glutamate [extracellular space] <-> L-alanyl-L-glutamate [periplasm] | several | - | - | -
ALAGLUabcpp: L-alanyl-L-glutamate transport via ABC system, periplasmatic | L-alanyl-L-glutamate [periplasm] + ATP [cytosol] + H2O [cytosol] -> ADP [cytosol] + L-alanyl-L-glutamate [cytosol] + H+ [cytosol] + phosphate [cytosol] | several | - | - | -
ALAGLYtex: L-alanylglycine diffusion extracellular to periplasm | L-alanylglycine [extracellular space] <-> L-alanylglycine [periplasm] | several | - | - | -
ALAGLYabcpp: L-alanylglycine transport via ABC system, periplasmatic | L-alanylglycine [periplasm] + ATP [cytosol] + H2O [cytosol] -> ADP [cytosol] + L-alanylglycine [cytosol] + H+ [cytosol] + phosphate [cytosol] | several | - | - | -
ALAHIStex: L-alanyl-L-histidine diffusion extracellular to periplasm | L-alanyl-L-histidine [extracellular space] <-> L-alanyl-L-histidine [periplasm] | several | - | - | -
ALAHISabcpp: L-alanyl-L-histidine transport via ABC system, periplasmatic | L-alanyl-L-histidine [periplasm] + ATP [cytosol] + H2O [cytosol] -> ADP [cytosol] + L-alanyl-L-histidine [cytosol] + H+ [cytosol] + phosphate [cytosol] | several | - | - | -
ALALEUtex: L-alanyl-L-leucine diffusion extracellular to periplasm | L-alanyl-L-leucine [extracellular space] <-> L-alanyl-L-leucine [periplasm] | several | - | - | -
ALALEUabcpp: L-alanyl-L-leucine transport via ABC system, periplasmatic | L-alanyl-L-leucine [periplasm] + ATP [cytosol] + H2O [cytosol] -> ADP [cytosol] + L-alanyl-L-leucine [cytosol] + H+ [cytosol] + phosphate [cytosol] | several | - | - | -
ALATHRtex: L-alanyl-L-threonine diffusion extracellular to periplasm | L-alanyl-L-threonine [extracellular space] <-> L-alanyl-L-threonine [periplasm] | several | - | - | -
ALATHRabcpp: L-alanyl-L-threonine transport via ABC system, periplasmatic | L-alanyl-L-threonine [periplasm] + ATP [cytosol] + H2O [cytosol] -> ADP [cytosol] + L-alanyl-L-threonine [cytosol] + H+ [cytosol] + phosphate [cytosol] | several | - | - | -
ALA_Dtex: D-alanine diffusion extracellular to periplasm | D-alanine [extracellular space] <-> D-alanine [periplasm] | several | - | - | -
DALAt2rpp: D-Alanine Transport via Proton Symport, periplasmatic | D-alanine [periplasm] + H+ [periplasm] <-> D-alanine [cytosol] + H+ [cytosol] | several | - | - | -
ALA_Ltex: L-alanine diffusion extracellular to periplasm | L-alanine [extracellular space] <-> L-alanine [periplasm] | several | - | - | -
ALAPAT4tepp: Transport of Alanine via Pat4, periplasmatic | L-alanine [periplasm] <-> L-alanine [cytosol] | several | - | - | -
ALAt2pp: L-alanine transport in via proton symport, periplasmatic | L-alanine [periplasm] + H+ [periplasm] -> L-alanine [cytosol] + H+ [cytosol] | several | - | - | -
ALLTNtex: Allantoin diffusion extracellular to periplasm | Allantoin [extracellular space] <-> Allantoin [periplasm] | several | - | - | -
ALLTNt2rpp: Allatoin transport in via proton symport, periplasmatic | Allantoin [periplasm] + H+ [periplasm] <-> Allantoin [cytosol] + H+ [cytosol] | several | - | - | -
ALPZ_4OH_GLCtex: 4-Hydroxyalprazolam Glucuronide diffusion extracellular to periplasm | 4-Hydroxyalprazolam Glucuronide [extracellular space] <-> 4-Hydroxyalprazolam Glucuronide [periplasm] | several | - | - | -
ALPZ_4OH_GLCt2pp: Glucuronate transport in via proton symport 4-Hydroxyalprazolam Glucuronide, periplasmatic | 4-Hydroxyalprazolam Glucuronide [periplasm] + H+ [periplasm] -> 4-Hydroxyalprazolam Glucuronide [cytosol] + H+ [cytosol] | several | - | - | -
ALPZ_4OHtepp: beta-glucuronidase reaction product export 4-Hydroxyalprazolam, periplasmatic | 4-Hydroxyalprazolam [cytosol] -> 4-Hydroxyalprazolam [periplasm] | several | - | - | -
ALPZ_4OHtex: 4-Hydroxyalprazolam diffusion extracellular to periplasm | 4-Hydroxyalprazolam [extracellular space] <-> 4-Hydroxyalprazolam [periplasm] | several | - | - | -
ALPZ_AOH_GLCtex: Alpha-Hydroxyalprazolam Glucuronide diffusion extracellular to periplasm | Alpha-Hydroxyalprazolam Glucuronide [extracellular space] <-> Alpha-Hydroxyalprazolam Glucuronide [periplasm] | several | - | - | -
ALPZ_AOH_GLCt2pp: Glucuronate transport in via proton symport Alpha-Hydroxyalprazolam Glucuronide, periplasmatic | Alpha-Hydroxyalprazolam Glucuronide [periplasm] + H+ [periplasm] -> Alpha-Hydroxyalprazolam Glucuronide [cytosol] + H+ [cytosol] | several | - | - | -
ALPZ_AOHtepp: beta-glucuronidase reaction product export Alpha-Hydroxyalprazolam, periplasmatic | Alpha-Hydroxyalprazolam [cytosol] -> Alpha-Hydroxyalprazolam [periplasm] | several | - | - | -
ALPZ_AOHtex: Alpha-Hydroxyalprazolam diffusion extracellular to periplasm | Alpha-Hydroxyalprazolam [extracellular space] <-> Alpha-Hydroxyalprazolam [periplasm] | several | - | - | -
AM14_GLCtex: Desmethylalfentanil Glucuronide (AM14 Glucuronide) diffusion extracellular to periplasm | Desmethylalfentanil Glucuronide (AM14 Glucuronide) [extracellular space] <-> Desmethylalfentanil Glucuronide (AM14 Glucuronide) [periplasm] | several | - | - | -
AM14_GLCt2pp: Glucuronate transport in via proton symport Desmethylalfentanil Glucuronide (AM14 Glucuronide), periplasmatic | Desmethylalfentanil Glucuronide (AM14 Glucuronide) [periplasm] + H+ [periplasm] -> Desmethylalfentanil Glucuronide (AM14 Glucuronide) [cytosol] + H+ [cytosol] | several | - | - | -
AM14tepp: beta-glucuronidase reaction product export Desmethylalfentanil (AM14), periplasmatic | Desmethylalfentanil (AM14) [cytosol] -> Desmethylalfentanil (AM14) [periplasm] | several | - | - | -
AM14tex: Desmethylalfentanil (AM14) diffusion extracellular to periplasm | Desmethylalfentanil (AM14) [extracellular space] <-> Desmethylalfentanil (AM14) [periplasm] | several | - | - | -
AM1CCStepp: beta-glucuronidase reaction product export AM1c (cyclosporine), periplasmatic | AM1c (cyclosporine) [cytosol] -> AM1c (cyclosporine) [periplasm] | several | - | - | -
AM1CCStex: AM1c (cyclosporine) diffusion extracellular to periplasm | AM1c (cyclosporine) [extracellular space] <-> AM1c (cyclosporine) [periplasm] | several | - | - | -
AM1CGLCtex: AM1c-glucuronide (cyclosporine) diffusion extracellular to periplasm | AM1c-glucuronide (cyclosporine) [extracellular space] <-> AM1c-glucuronide (cyclosporine) [periplasm] | several | - | - | -
AM1CGLCt2pp: Glucuronate transport in via proton symport AM1c-glucuronide (cyclosporine), periplasmatic | AM1c-glucuronide (cyclosporine) [periplasm] + H+ [periplasm] -> AM1c-glucuronide (cyclosporine) [cytosol] + H+ [cytosol] | several | - | - | -
AM5_GLCtex: N-(4-Hydroxyphenyl)Propanamide Glucuronide (AM5 Glucuronide) diffusion extracellular to periplasm | N-(4-Hydroxyphenyl)Propanamide Glucuronide (AM5 Glucuronide) [extracellular space] <-> N-(4-Hydroxyphenyl)Propanamide Glucuronide (AM5 Glucuronide) [periplasm] | several | - | - | -
AM5_GLCt2pp: Glucuronate transport in via proton symport N-(4-Hydroxyphenyl)Propanamide Glucuronide (AM5 Glucuronide), periplasmatic | N-(4-Hydroxyphenyl)Propanamide Glucuronide (AM5 Glucuronide) [periplasm] + H+ [periplasm] -> N-(4-Hydroxyphenyl)Propanamide Glucuronide (AM5 Glucuronide) [cytosol] + H+ [cytosol] | several | - | - | -
AM5tepp: beta-glucuronidase reaction product export N-(4-Hydroxyphenyl)Propanamide (AM5), periplasmatic | N-(4-Hydroxyphenyl)Propanamide (AM5) [cytosol] -> N-(4-Hydroxyphenyl)Propanamide (AM5) [periplasm] | several | - | - | -
AM5tex: N-(4-Hydroxyphenyl)Propanamide (AM5) diffusion extracellular to periplasm | N-(4-Hydroxyphenyl)Propanamide (AM5) [extracellular space] <-> N-(4-Hydroxyphenyl)Propanamide (AM5) [periplasm] | several | - | - | -
AM6_GLCtex: Desmethylnoralfentanil Glucuronide (AM6 Glucuronide) diffusion extracellular to periplasm | Desmethylnoralfentanil Glucuronide (AM6 Glucuronide) [extracellular space] <-> Desmethylnoralfentanil Glucuronide (AM6 Glucuronide) [periplasm] | several | - | - | -
AM6_GLCt2pp: Glucuronate transport in via proton symport Desmethylnoralfentanil Glucuronide (AM6 Glucuronide), periplasmatic | Desmethylnoralfentanil Glucuronide (AM6 Glucuronide) [periplasm] + H+ [periplasm] -> Desmethylnoralfentanil Glucuronide (AM6 Glucuronide) [cytosol] + H+ [cytosol] | several | - | - | -
AM6tepp: beta-glucuronidase reaction product export Desmethylnoralfentanil (AM6), periplasmatic | Desmethylnoralfentanil (AM6) [cytosol] -> Desmethylnoralfentanil (AM6) [periplasm] | several | - | - | -
AM6tex: Desmethylnoralfentanil (AM6) diffusion extracellular to periplasm | Desmethylnoralfentanil (AM6) [extracellular space] <-> Desmethylnoralfentanil (AM6) [periplasm] | several | - | - | -
AMIO_C_GLCtex: Carboxylamiodarone Glucuronide (M19) diffusion extracellular to periplasm | Carboxylamiodarone Glucuronide (M19) [extracellular space] <-> Carboxylamiodarone Glucuronide (M19) [periplasm] | several | - | - | -
AMIO_C_GLCt2pp: Glucuronate transport in via proton symport Carboxylamiodarone Glucuronide (M19), periplasmatic | Carboxylamiodarone Glucuronide (M19) [periplasm] + H+ [periplasm] -> Carboxylamiodarone Glucuronide (M19) [cytosol] + H+ [cytosol] | several | - | - | -
AMIO_Ctepp: beta-glucuronidase reaction product export Carboxylamiodarone (M12), periplasmatic | Carboxylamiodarone (M12) [cytosol] -> Carboxylamiodarone (M12) [periplasm] | several | - | - | -
AMIO_Ctex: Carboxylamiodarone (M12) diffusion extracellular to periplasm | Carboxylamiodarone (M12) [extracellular space] <-> Carboxylamiodarone (M12) [periplasm] | several | - | - | -
AMIO_GLCtex: Amiodarone Glucuronide (M16) diffusion extracellular to periplasm | Amiodarone Glucuronide (M16) [extracellular space] <-> Amiodarone Glucuronide (M16) [periplasm] | several | - | - | -
AMIO_GLCt2pp: Glucuronate transport in via proton symport Amiodarone Glucuronide (M16), periplasmatic | Amiodarone Glucuronide (M16) [periplasm] + H+ [periplasm] -> Amiodarone Glucuronide (M16) [cytosol] + H+ [cytosol] | several | - | - | -
AMIOtepp: beta-glucuronidase reaction product export Amiodarone, periplasmatic | Amiodarone [cytosol] -> Amiodarone [periplasm] | several | - | - | -
AMIOtex: Amiodarone diffusion extracellular to periplasm | Amiodarone [extracellular space] <-> Amiodarone [periplasm] | several | - | - | -
AMNTD_M6_GLCtex: Amantadine M6 Glucuronide diffusion extracellular to periplasm | Amantadine M6 Glucuronide [extracellular space] <-> Amantadine M6 Glucuronide [periplasm] | several | - | - | -
AMNTD_M6_GLCt2pp: Glucuronate transport in via proton symport Amantadine M6 Glucuronide, periplasmatic | Amantadine M6 Glucuronide [periplasm] + H+ [periplasm] -> Amantadine M6 Glucuronide [cytosol] + H+ [cytosol] | several | - | - | -
AMNTD_M6tepp: beta-glucuronidase reaction product export Oxidation Product Of M3 M6, periplasmatic | Oxidation Product Of M3 M6 [cytosol] -> Oxidation Product Of M3 M6 [periplasm] | several | - | - | -
AMNTD_M6tex: Oxidation Product Of M3 M6 diffusion extracellular to periplasm | Oxidation Product Of M3 M6 [extracellular space] <-> Oxidation Product Of M3 M6 [periplasm] | several | - | - | -
AMN_B_GLY_GLCtex: 4-Aminobenzoylglycine Glucuronide diffusion extracellular to periplasm | 4-Aminobenzoylglycine Glucuronide [extracellular space] <-> 4-Aminobenzoylglycine Glucuronide [periplasm] | several | - | - | -
AMN_B_GLY_GLCt2pp: Glucuronate transport in via proton symport 4-Aminobenzoylglycine Glucuronide, periplasmatic | 4-Aminobenzoylglycine Glucuronide [periplasm] + H+ [periplasm] -> 4-Aminobenzoylglycine Glucuronide [cytosol] + H+ [cytosol] | several | - | - | -
AMN_B_GLYtepp: beta-glucuronidase reaction product export 4-Aminobenzoylglycine, periplasmatic | 4-Aminobenzoylglycine [cytosol] -> 4-Aminobenzoylglycine [periplasm] | several | - | - | -
AMN_B_GLYtex: 4-Aminobenzoylglycine diffusion extracellular to periplasm | 4-Aminobenzoylglycine [extracellular space] <-> 4-Aminobenzoylglycine [periplasm] | several | - | - | -
ANZPtex: 7-Amino Nitrozepam diffusion extracellular to periplasm | 7-Amino Nitrozepam [extracellular space] <-> 7-Amino Nitrozepam [periplasm] | several | - | - | -
ARAB_Ltex: L-arabinose diffusion extracellular to periplasm | L-arabinose [extracellular space] <-> L-arabinose [periplasm] | several | - | - | -
ARBabcpp: L-arabinose transport via ABC system, periplasmatic | L-arabinose [periplasm] + ATP [cytosol] + H2O [cytosol] -> ADP [cytosol] + L-arabinose [cytosol] + H+ [cytosol] + phosphate [cytosol] | several | 3.6.3.17 | - | -
ARBt2rpp: L-arabinose transport via proton symport, periplasmatic | L-arabinose [periplasm] + H+ [periplasm] <-> L-arabinose [cytosol] + H+ [cytosol] | several | - | - | -
ARBTtex: Arbutin diffusion extracellular to periplasm | Arbutin [extracellular space] <-> Arbutin [periplasm] | several | - | - | -
ARBTptspp: arbutin transport via PEP:Pyr PTS, periplasmatic | Arbutin [periplasm] + Phosphoenolpyruvate [cytosol] -> Arbutin 6-phosphate [cytosol] + Pyruvate [cytosol] | several | - | - | -
ARG_Ltex: L-arginine diffusion extracellular to periplasm | L-arginine [extracellular space] <-> L-arginine [periplasm] | several | - | - | -
r1667pp: Y+Lat2 Utilized Transport, periplasmatic | L-arginine [periplasm] + Ornithine [cytosol] <-> L-arginine [cytosol] + Ornithine [periplasm] | several | - | - | -
ORNabcpp: ornithine transport via ABC system, periplasmatic | ATP [cytosol] + H2O [cytosol] + Ornithine [periplasm] -> ADP [cytosol] + H+ [cytosol] + Ornithine [cytosol] + phosphate [cytosol] | several | 3.6.3.21 | - | -
PTRCORNt7pp: putrescine/ornithine antiporter, periplasmatic | Ornithine [cytosol] + Putrescine [periplasm] <-> Ornithine [periplasm] + Putrescine [cytosol] | several | - | - | -
ORNtex: Ornithine diffusion extracellular to periplasm | Ornithine [extracellular space] <-> Ornithine [periplasm] | several | - | - | -
PTRCtex2pp: putrescine excretion (cytosol to extracellular), periplasmatic | Putrescine [cytosol] -> Putrescine [periplasm] | several | - | - | -
PTRCabcpp: Putrescine-ABC transport, periplasmatic | ATP [cytosol] + H2O [cytosol] + Putrescine [periplasm] -> ADP [cytosol] + H+ [cytosol] + phosphate [cytosol] + Putrescine [cytosol] | several | 3.6.3.31 | - | -
PTRCt2pp: putrescine transport in via proton symport, periplasmatic | H+ [periplasm] + Putrescine [periplasm] -> H+ [cytosol] + Putrescine [cytosol] | several | - | - | -
PTRCtex: Putrescine diffusion extracellular to periplasm | Putrescine [extracellular space] <-> Putrescine [periplasm] | several | - | - | -
ASN_Ltex: L-asparagine diffusion extracellular to periplasm | L-asparagine [extracellular space] <-> L-asparagine [periplasm] | several | - | - | -
ASNt2rpp: L-asparagine reversible transport via proton symport, periplasmatic | L-asparagine [periplasm] + H+ [periplasm] <-> L-asparagine [cytosol] + H+ [cytosol] | several | - | - | -
ASO3tex: arsenite diffusion extracellular to periplasm | arsenite [extracellular space] <-> arsenite [periplasm] | several | - | - | -
ASO3tpp: arsenite transport via diffusion, periplasmatic | arsenite [periplasm] <-> arsenite [cytosol] | several | - | - | -
ASO4tex: arsenate diffusion extracellular to periplasm | arsenate [extracellular space] <-> arsenate [periplasm] | several | - | - | -
ASO4tpp: Arsenate transport via permease, periplasmatic | arsenate [periplasm] <-> arsenate [cytosol] | several | - | - | -
ASP_Ltex: L-aspartate diffusion extracellular to periplasm | L-aspartate [extracellular space] <-> L-aspartate [periplasm] | several | - | - | -
ASPabcpp: L-aspartate transport via ABC system, periplasmatic | L-aspartate [periplasm] + ATP [cytosol] + H2O [cytosol] -> ADP [cytosol] + L-aspartate [cytosol] + H+ [cytosol] + phosphate [cytosol] | several | 3.6.3.21 | - | -
ASPt2_2ipp: Aspartate transport via proton symport (2 H) irreversible, periplasmatic | L-aspartate [periplasm] + 2 H+ [periplasm] -> L-aspartate [cytosol] + 2 H+ [cytosol] | several | - | - | -
ASPt2_3pp: L-asparate transport via proton symport (3 H), periplasmatic | L-aspartate [periplasm] + 3 H+ [periplasm] -> L-aspartate [cytosol] + 3 H+ [cytosol] | several | - | - | -
ATVACIDtepp: beta-glucuronidase reaction product export atorvastatin-acid, periplasmatic | atorvastatin-acid [cytosol] -> atorvastatin-acid [periplasm] | several | - | - | -
ATVACIDtex: atorvastatin-acid diffusion extracellular to periplasm | atorvastatin-acid [extracellular space] <-> atorvastatin-acid [periplasm] | several | - | - | -
ATVACYLGLUCtex: atorvastatin-acyl-glucuronide / G2 diffusion extracellular to periplasm | atorvastatin-acyl-glucuronide / G2 [extracellular space] <-> atorvastatin-acyl-glucuronide / G2 [periplasm] | several | - | - | -
ATVACYLGLUCt2pp: Glucuronate transport in via proton symport atorvastatin-acyl-glucuronide / G2, periplasmatic | atorvastatin-acyl-glucuronide / G2 [periplasm] + H+ [periplasm] -> atorvastatin-acyl-glucuronide / G2 [cytosol] + H+ [cytosol] | several | - | - | -
ATVETHGLUCtex: atorvastatin-ether-glucuronide -G1 diffusion extracellular to periplasm | atorvastatin-ether-glucuronide -G1 [extracellular space] <-> atorvastatin-ether-glucuronide -G1 [periplasm] | several | - | - | -
ATVETHGLUCt2pp: Glucuronate transport in via proton symport atorvastatin-ether-glucuronide -G1, periplasmatic | atorvastatin-ether-glucuronide -G1 [periplasm] + H+ [periplasm] -> atorvastatin-ether-glucuronide -G1 [cytosol] + H+ [cytosol] | several | - | - | -
ATVLACGLUCtex: atorvastatin-lactone-ether-glucuronide / G3 diffusion extracellular to periplasm | atorvastatin-lactone-ether-glucuronide / G3 [extracellular space] <-> atorvastatin-lactone-ether-glucuronide / G3 [periplasm] | several | - | - | -
ATVLACGLUCt2pp: Glucuronate transport in via proton symport atorvastatin-lactone-ether-glucuronide / G3, periplasmatic | atorvastatin-lactone-ether-glucuronide / G3 [periplasm] + H+ [periplasm] -> atorvastatin-lactone-ether-glucuronide / G3 [cytosol] + H+ [cytosol] | several | - | - | -
ATVLACtepp: beta-glucuronidase reaction product export atorvastatin-lactone, periplasmatic | atorvastatin-lactone [cytosol] -> atorvastatin-lactone [periplasm] | several | - | - | -
ATVLACtex: atorvastatin-lactone diffusion extracellular to periplasm | atorvastatin-lactone [extracellular space] <-> atorvastatin-lactone [periplasm] | several | - | - | -
BHPM_GLCtex: Bis-(P-Hydroxy-Phenyl)-Pyridyl-2-Methane Glucuronide diffusion extracellular to periplasm | Bis-(P-Hydroxy-Phenyl)-Pyridyl-2-Methane Glucuronide [extracellular space] <-> Bis-(P-Hydroxy-Phenyl)-Pyridyl-2-Methane Glucuronide [periplasm] | several | - | - | -
BHPM_GLCt2pp: Glucuronate transport in via proton symport Bis-(P-Hydroxy-Phenyl)-Pyridyl-2-Methane Glucuronide, periplasmatic | Bis-(P-Hydroxy-Phenyl)-Pyridyl-2-Methane Glucuronide [periplasm] + H+ [periplasm] -> Bis-(P-Hydroxy-Phenyl)-Pyridyl-2-Methane Glucuronide [cytosol] + H+ [cytosol] | several | - | - | -
BHPMtepp: beta-glucuronidase reaction product export (Bis-(P-Hydroxyphenyl)-Pyridyl-2-Methane, periplasmatic | (Bis-(P-Hydroxyphenyl)-Pyridyl-2-Methane [cytosol] -> (Bis-(P-Hydroxyphenyl)-Pyridyl-2-Methane [periplasm] | several | - | - | -
BHPMtex: (Bis-(P-Hydroxyphenyl)-Pyridyl-2-Methane diffusion extracellular to periplasm | (Bis-(P-Hydroxyphenyl)-Pyridyl-2-Methane [extracellular space] <-> (Bis-(P-Hydroxyphenyl)-Pyridyl-2-Methane [periplasm] | several | - | - | -
BILR_355tepp: beta-glucuronidase reaction product export BILR 355, periplasmatic | BILR 355 [cytosol] -> BILR 355 [periplasm] | several | - | - | -
BILR_355tex: BILR 355 diffusion extracellular to periplasm | BILR 355 [extracellular space] <-> BILR 355 [periplasm] | several | - | - | -
BILR_M10tex: BILR M10 diffusion extracellular to periplasm | BILR M10 [extracellular space] <-> BILR M10 [periplasm] | several | - | - | -
BILR_M10t2pp: Glucuronate transport in via proton symport BILR M10, periplasmatic | BILR M10 [periplasm] + H+ [periplasm] -> BILR M10 [cytosol] + H+ [cytosol] | several | - | - | -
BILR_M12tex: BILR M12 diffusion extracellular to periplasm | BILR M12 [extracellular space] <-> BILR M12 [periplasm] | several | - | - | -
BILR_M12t2pp: Glucuronate transport in via proton symport BILR M12, periplasmatic | BILR M12 [periplasm] + H+ [periplasm] -> BILR M12 [cytosol] + H+ [cytosol] | several | - | - | -
BILR_M14tepp: beta-glucuronidase reaction product export BILR M14, periplasmatic | BILR M14 [cytosol] -> BILR M14 [periplasm] | several | - | - | -
BILR_M14tex: BILR M14 diffusion extracellular to periplasm | BILR M14 [extracellular space] <-> BILR M14 [periplasm] | several | - | - | -
BILR_M15tex: BILR M15 diffusion extracellular to periplasm | BILR M15 [extracellular space] <-> BILR M15 [periplasm] | several | - | - | -
BILR_M15t2pp: Glucuronate transport in via proton symport BILR M15, periplasmatic | BILR M15 [periplasm] + H+ [periplasm] -> BILR M15 [cytosol] + H+ [cytosol] | several | - | - | -
BILR_M16tex: BILR M16 diffusion extracellular to periplasm | BILR M16 [extracellular space] <-> BILR M16 [periplasm] | several | - | - | -
BILR_M16t2pp: Glucuronate transport in via proton symport BILR M16, periplasmatic | BILR M16 [periplasm] + H+ [periplasm] -> BILR M16 [cytosol] + H+ [cytosol] | several | - | - | -
BILR_M7tepp: beta-glucuronidase reaction product export BILR M7, periplasmatic | BILR M7 [cytosol] -> BILR M7 [periplasm] | several | - | - | -
BILR_M7tex: BILR M7 diffusion extracellular to periplasm | BILR M7 [extracellular space] <-> BILR M7 [periplasm] | several | - | - | -
BSN_GLCtex: Bosentan Glucuronide diffusion extracellular to periplasm | Bosentan Glucuronide [extracellular space] <-> Bosentan Glucuronide [periplasm] | several | - | - | -
BSN_GLCt2pp: Glucuronate transport in via proton symport Bosentan Glucuronide, periplasmatic | Bosentan Glucuronide [periplasm] + H+ [periplasm] -> Bosentan Glucuronide [cytosol] + H+ [cytosol] | several | - | - | -
BSNtepp: beta-glucuronidase reaction product export Bosentan, periplasmatic | Bosentan [cytosol] -> Bosentan [periplasm] | several | - | - | -
BSNtex: Bosentan diffusion extracellular to periplasm | Bosentan [extracellular space] <-> Bosentan [periplasm] | several | - | - | -
BTNtex: Biotin diffusion extracellular to periplasm | Biotin [extracellular space] <-> Biotin [periplasm] | several | - | - | -
BTNT5rpp: Biotin uptake via permease (reversible), periplasmatic | Biotin [periplasm] <-> Biotin [cytosol] | several | - | - | -
BUTSO3tex: butanesulfonate diffusion extracellular to periplasm | butanesulfonate [extracellular space] <-> butanesulfonate [periplasm] | several | - | - | -
BUTSO3abcpp: butanesulfonate transport via ABC system, periplasmatic | ATP [cytosol] + butanesulfonate [periplasm] + H2O [cytosol] -> ADP [cytosol] + butanesulfonate [cytosol] + H+ [cytosol] + phosphate [cytosol] | several | - | - | -
BZAMt2rpp: Benzamide transport via proton symport, periplasm | Benzamide [periplasm] + H+ [periplasm] <-> Benzamide [cytosol] + H+ [cytosol] | several | - | - | -
BZ_GLCtex: Benzoic Acid Glucuronide diffusion extracellular to periplasm | Benzoic Acid Glucuronide [extracellular space] <-> Benzoic Acid Glucuronide [periplasm] | several | - | - | -
BZ_GLCt2pp: Glucuronate transport in via proton symport Benzoic Acid Glucuronide, periplasmatic | Benzoic Acid Glucuronide [periplasm] + H+ [periplasm] -> Benzoic Acid Glucuronide [cytosol] + H+ [cytosol] | several | - | - | -
BZtepp: beta-glucuronidase reaction product export Benzoate, periplasmatic | benzoate [cytosol] -> benzoate [periplasm] | several | - | - | -
BZtex: benzoate diffusion extracellular to periplasm | benzoate [extracellular space] <-> benzoate [periplasm] | several | - | - | -
C02528tex: chenodeoxycholate diffusion extracellular to periplasm | chenodeoxycholate [extracellular space] <-> chenodeoxycholate [periplasm] | several | - | - | -
BIACt2pp: Bile acid transport, chenodeoxycholate, periplasmatic | chenodeoxycholate [periplasm] + H+ [periplasm] <-> chenodeoxycholate [cytosol] + H+ [cytosol] | several | - | - | -
CA2tex: calcium(2+) diffusion extracellular to periplasm | calcium(2+) [extracellular space] <-> calcium(2+) [periplasm] | several | 3.6.3.8 | - | -
CAt4ipp: Calcium transport via proton antiport, irreversible, periplasmatic | calcium(2+) [periplasm] + H+ [cytosol] -> calcium(2+) [cytosol] + H+ [periplasm] | several | - | - | -
CARIBUPGLU_Stex: S-carboxy ibuprofen glucuronide diffusion extracellular to periplasm | S-carboxy ibuprofen glucuronide [extracellular space] <-> S-carboxy ibuprofen glucuronide [periplasm] | several | - | - | -
CARIBUPGLU_St2pp: Glucuronate transport in via proton symport (in),S-carboxy ibuprofen glucuronide, periplasmatic | S-carboxy ibuprofen glucuronide [periplasm] + H+ [periplasm] -> S-carboxy ibuprofen glucuronide [cytosol] + H+ [cytosol] | several | - | - | -
CARIBUP_Stepp: beta-glucuronidase reaction product export,S-carboxy ibuprofen, periplasmatic | S-carboxy ibuprofen [cytosol] -> S-carboxy ibuprofen [periplasm] | several | - | - | -
CARIBUP_Stex: S-carboxy ibuprofen diffusion extracellular to periplasm | S-carboxy ibuprofen [extracellular space] <-> S-carboxy ibuprofen [periplasm] | several | - | - | -
CBL1tex: Cob(I)alamin diffusion extracellular to periplasm | Cob(I)alamin [extracellular space] <-> Cob(I)alamin [periplasm] | several | - | - | -
CBL1abcpp: Cob(1)alamin transport via ABC system, periplasmatic | ATP [cytosol] + Cob(I)alamin [periplasm] + H2O [cytosol] -> ADP [cytosol] + Cob(I)alamin [cytosol] + H+ [cytosol] + phosphate [cytosol] | several | 3.6.3.33 | - | -
CBl1tepp: Cobalamin secretion, periplasmatic | Cob(I)alamin [cytosol] -> Cob(I)alamin [periplasm] | several | - | - | -
CBL2tex: Cob(II)alamin diffusion extracellular to periplasm | Cob(II)alamin [extracellular space] <-> Cob(II)alamin [periplasm] | several | - | - | -
CBL2abcpp: Cob(II)alamin transport via ABC system, periplasmatic | ATP [cytosol] + Cob(II)alamin [periplasm] + H2O [cytosol] -> ADP [cytosol] + Cob(II)alamin [cytosol] + H+ [cytosol] + phosphate [cytosol] | several | - | - | -
CBZ_GLCtex: Carbamazepine Glucuronide diffusion extracellular to periplasm | Carbamazepine Glucuronide [extracellular space] <-> Carbamazepine Glucuronide [periplasm] | several | - | - | -
CBZ_GLCt2pp: Glucuronate transport in via proton symport Carbamazepine Glucuronide, periplasmatic | Carbamazepine Glucuronide [periplasm] + H+ [periplasm] -> Carbamazepine Glucuronide [cytosol] + H+ [cytosol] | several | - | - | -
CBZtepp: beta-glucuronidase reaction product export Carbamazepine, periplasmatic | Carbamazepine [cytosol] -> Carbamazepine [periplasm] | several | - | - | -
CBZtex: Carbamazepine diffusion extracellular to periplasm | Carbamazepine [extracellular space] <-> Carbamazepine [periplasm] | several | - | - | -
CD2abc1pp: cadmium transport out via ABC system, periplasmatic | ATP [cytosol] + Cadmium [cytosol] + H2O [cytosol] -> ADP [cytosol] + Cadmium [periplasm] + H+ [cytosol] + phosphate [cytosol] | several | - | - | -
CD2tex: Cadmium diffusion extracellular to periplasm | Cadmium [extracellular space] <-> Cadmium [periplasm] | several | - | - | -
CD6168_GLCtex: CD6168 Glucuronide diffusion extracellular to periplasm | CD6168 Glucuronide [extracellular space] <-> CD6168 Glucuronide [periplasm] | several | - | - | -
CD6168_GLCt2pp: Glucuronate transport in via proton symport CD6168 Glucuronide, periplasmatic | CD6168 Glucuronide [periplasm] + H+ [periplasm] -> CD6168 Glucuronide [cytosol] + H+ [cytosol] | several | - | - | -
CD6168tepp: beta-glucuronidase reaction product export CD6168, periplasmatic | CD6168 [cytosol] -> CD6168 [periplasm] | several | - | - | -
CD6168tex: CD6168 diffusion extracellular to periplasm | CD6168 [extracellular space] <-> CD6168 [periplasm] | several | - | - | -
CELLBtex: cellobiose diffusion extracellular to periplasm | cellobiose [extracellular space] <-> cellobiose [periplasm] | several | - | - | -
CELBptspp: cellobiose transport via PEPPyr PTS, periplasmatic | cellobiose [periplasm] + Phosphoenolpyruvate [cytosol] -> 6-Phospho-beta-D-glucosyl-(1,4)-D-glucose [cytosol] + Pyruvate [cytosol] | several | - | - | -
CGLYtex: L-cysteinylglycine diffusion extracellular to periplasm | L-cysteinylglycine [extracellular space] <-> L-cysteinylglycine [periplasm] | several | - | - | -
CGLYabcpp: L-cysteinylglycine transport via ABC system, periplasmatic | ATP [cytosol] + L-cysteinylglycine [periplasm] + H2O [cytosol] -> ADP [cytosol] + L-cysteinylglycine [cytosol] + H+ [cytosol] + phosphate [cytosol] | several | - | - | -
CHLPHNCL_GLCtex: Chloramphenicol 3-Glucuronide diffusion extracellular to periplasm | Chloramphenicol 3-Glucuronide [extracellular space] <-> Chloramphenicol 3-Glucuronide [periplasm] | several | - | - | -
CHLPHNCL_GLCt2pp: Glucuronate transport in via proton symport Chloramphenicol 3-Glucuronide, periplasmatic | Chloramphenicol 3-Glucuronide [periplasm] + H+ [periplasm] -> Chloramphenicol 3-Glucuronide [cytosol] + H+ [cytosol] | several | - | - | -
CHLPHNCLtepp: beta-glucuronidase reaction product export Chloramphenicol, periplasmatic | Chloramphenicol [cytosol] -> Chloramphenicol [periplasm] | several | - | - | -
CHLPHNCLtex: Chloramphenicol diffusion extracellular to periplasm | Chloramphenicol [extracellular space] <-> Chloramphenicol [periplasm] | several | - | - | -
CHOLATEtex: Cholate diffusion extracellular to periplasm | Cholate [extracellular space] <-> Cholate [periplasm] | several | - | - | -
BIACt1pp: Bile acid transport, cholate, periplasmatic | Cholate [periplasm] + H+ [periplasm] <-> Cholate [cytosol] + H+ [cytosol] | several | - | - | -
CHOLtex: Choline diffusion extracellular to periplasm | Choline [extracellular space] <-> Choline [periplasm] | several | - | - | -
CHLt2rpp: choline transport via proton symport, reversible, periplasmatic | Choline [periplasm] + H+ [periplasm] <-> Choline [cytosol] + H+ [cytosol] | several | - | - | -
CITtex: Citrate diffusion extracellular to periplasm | Citrate [extracellular space] <-> Citrate [periplasm] | several | - | - | -
CITt7pp: Citrate transport via succinate antiport, periplasmatic | Citrate [periplasm] + Succinate [cytosol] <-> Citrate [cytosol] + Succinate [periplasm] | several | - | - | -
SUCCt2_2pp: succinate transport via proton symport (2 H), periplasmatic | 2 H+ [periplasm] + Succinate [periplasm] -> 2 H+ [cytosol] + Succinate [cytosol] | several | - | - | -
SUCCtpp: Succinate transport via diffusion, periplasmatic | Succinate [cytosol] <-> Succinate [periplasm] | several | - | - | -
SUCCt2_3pp: Succintate transport via proton symport (3 H), periplasmatic | 3 H+ [periplasm] + Succinate [periplasm] -> 3 H+ [cytosol] + Succinate [cytosol] | several | - | - | -
SUCCtex: Succinate diffusion extracellular to periplasm | Succinate [extracellular space] <-> Succinate [periplasm] | several | - | - | -
FEDCabcpp: iron (III) dicitrate transport via ABC system, periplasmatic | ATP [cytosol] + 2 Citrate [periplasm] + Fe3+ [periplasm] + H2O [cytosol] -> ADP [cytosol] + 2 Citrate [cytosol] + Fe3+ [cytosol] + H+ [cytosol] + phosphate [cytosol] | several | - | - | -
CLCXB_C_GLCtex: Carboxycelecoxib Glucuronide diffusion extracellular to periplasm | Carboxycelecoxib Glucuronide [extracellular space] <-> Carboxycelecoxib Glucuronide [periplasm] | several | - | - | -
CLCXB_C_GLCt2pp: Glucuronate transport in via proton symport Carboxycelecoxib Glucuronide, periplasmatic | Carboxycelecoxib Glucuronide [periplasm] + H+ [periplasm] -> Carboxycelecoxib Glucuronide [cytosol] + H+ [cytosol] | several | - | - | -
CLCXB_Ctepp: beta-glucuronidase reaction product export Carboxycelecoxib, periplasmatic | Carboxycelecoxib [cytosol] -> Carboxycelecoxib [periplasm] | several | - | - | -
CLCXB_Ctex: Carboxycelecoxib diffusion extracellular to periplasm | Carboxycelecoxib [extracellular space] <-> Carboxycelecoxib [periplasm] | several | - | - | -
CLCXB_GLCtex: Celecoxib Glucuronide diffusion extracellular to periplasm | Celecoxib Glucuronide [extracellular space] <-> Celecoxib Glucuronide [periplasm] | several | - | - | -
CLCXB_GLCt2pp: Glucuronate transport in via proton symport Celecoxib Glucuronide, periplasmatic | Celecoxib Glucuronide [periplasm] + H+ [periplasm] -> Celecoxib Glucuronide [cytosol] + H+ [cytosol] | several | - | - | -
CLCXBtepp: beta-glucuronidase reaction product export Celecoxib, periplasmatic | Celecoxib [cytosol] -> Celecoxib [periplasm] | several | - | - | -
CLCXBtex: Celecoxib diffusion extracellular to periplasm | Celecoxib [extracellular space] <-> Celecoxib [periplasm] | several | - | - | -
CLOBI_Ctepp: beta-glucuronidase reaction product export Clopidogrel Carboxylic Acid, periplasmatic | Clopidogrel Carboxylic Acid [cytosol] -> Clopidogrel Carboxylic Acid [periplasm] | several | - | - | -
CLOBI_Ctex: Clopidogrel Carboxylic Acid diffusion extracellular to periplasm | Clopidogrel Carboxylic Acid [extracellular space] <-> Clopidogrel Carboxylic Acid [periplasm] | several | - | - | -
CLOBI_GLCtex: Clopidogrel Acyl-Beta-D-Glucuronide diffusion extracellular to periplasm | Clopidogrel Acyl-Beta-D-Glucuronide [extracellular space] <-> Clopidogrel Acyl-Beta-D-Glucuronide [periplasm] | several | - | - | -
CLOBI_GLCt2pp: Glucuronate transport in via proton symport Clopidogrel Acyl-Beta-D-Glucuronide, periplasmatic | Clopidogrel Acyl-Beta-D-Glucuronide [periplasm] + H+ [periplasm] -> Clopidogrel Acyl-Beta-D-Glucuronide [cytosol] + H+ [cytosol] | several | - | - | -
CLtex: Chloride diffusion extracellular to periplasm | Chloride [extracellular space] <-> Chloride [periplasm] | several | - | - | -
r2137pp: Major Facilitator(MFS) TCDB:2.A.1.14.6, periplasmatic | Chloride [periplasm] <-> Chloride [cytosol] | several | - | - | -
CO2tex: carbon dioxide diffusion extracellular to periplasm | CO2 [extracellular space] <-> CO2 [periplasm] | several | - | - | -
CO2tpp: CO2 Transporter via Diffusion, periplasmatic | CO2 [periplasm] <-> CO2 [cytosol] | several | - | - | -
COBALT2tex: Co2+ diffusion extracellular to periplasm | Co2+ [extracellular space] <-> Co2+ [periplasm] | several | - | - | -
COBALTt5pp: cobalt transport in/out via permease (no H+), periplasmatic | Co2+ [cytosol] <-> Co2+ [periplasm] | several | - | - | -
CRNtex: L-Carnitine diffusion extracellular to periplasm | L-Carnitine [extracellular space] <-> L-Carnitine [periplasm] | several | - | - | -
CRNt7pp: Carnitine/butyrobetaine antiporter, periplasmatic | L-Carnitine [periplasm] + gamma-butyrobetaine [cytosol] <-> L-Carnitine [cytosol] + gamma-butyrobetaine [periplasm] | several | - | - | -
GBBTNtex: gamma-butyrobetaine diffusion extracellular to periplasm | gamma-butyrobetaine [extracellular space] <-> gamma-butyrobetaine [periplasm] | several | - | - | -
CRVSM1tepp: beta-glucuronidase reaction product export cerivastatin-M1, periplasmatic | cerivastatin-M1 [cytosol] -> cerivastatin-M1 [periplasm] | several | - | - | -
CRVSM1tex: cerivastatin-M1 diffusion extracellular to periplasm | cerivastatin-M1 [extracellular space] <-> cerivastatin-M1 [periplasm] | several | - | - | -
CRVSM23tepp: beta-glucuronidase reaction product export cerivastatin-M23, periplasmatic | cerivastatin-M23 [cytosol] -> cerivastatin-M23 [periplasm] | several | - | - | -
CRVSM23tex: cerivastatin-M23 diffusion extracellular to periplasm | cerivastatin-M23 [extracellular space] <-> cerivastatin-M23 [periplasm] | several | - | - | -
CSNtex: cytosine diffusion extracellular to periplasm | cytosine [extracellular space] <-> cytosine [periplasm] | several | - | - | -
CSNt2pp: cytosine transport in via proton symport, periplasmatic | cytosine [periplasm] + H+ [periplasm] -> cytosine [cytosol] + H+ [cytosol] | several | - | - | -
CTBTtex: crotonobetaine diffusion extracellular to periplasm | crotonobetaine [extracellular space] <-> crotonobetaine [periplasm] | several | - | - | -
CTBTtpp: Crotonobetaine transport, periplasmatic | crotonobetaine [cytosol] -> crotonobetaine [periplasm] | several | - | - | -
CU2tex: Cu2+ diffusion extracellular to periplasm | Cu2+ [extracellular space] <-> Cu2+ [periplasm] | several | - | - | -
Cuabcpp: Copper transport via ABC system, periplasmatic | ATP [cytosol] + Cu2+ [periplasm] + H2O [cytosol] -> ADP [cytosol] + Cu2+ [cytosol] + H+ [cytosol] + phosphate [cytosol] | several | - | - | -
Cut1pp: Copper export via ATPase, periplasmatic | ATP [cytosol] + Cu2+ [cytosol] + H2O [cytosol] -> ADP [cytosol] + Cu2+ [periplasm] + H+ [cytosol] + phosphate [cytosol] | several | - | - | -